Sulfur cycle - Pseudoalteromonas sp. CuT4-3
KEGG pathway pscu01320
Organism: Pseudoalteromonas sp. CuT4-3 (Prokaryotes > Bacteria > other Gammaproteobacteria > Pseudoalteromonas)
Projected from a reference pathway through KEGG orthologs, so not all of it need apply to this organism.
Only part of this genome's gene assignments is listed here.
Class: Pathway map

[Reactions]
  Sulfate => Adenylyl sulfate. ATP + Sulfate <=> Diphosphate + Adenylyl sulfate (R00529, EC 2.7.7.4). Catalysed by sulfate adenylyltransferase subunit 2: cysD (VOI46_01410), cysD (VOI46_02360).
